# Bacterial invasion of epithelial cells - Streptococcus dysgalactiae subsp. equisimilis ATCC 12394
KEGG pathway sdg05100
Organism: Streptococcus dysgalactiae subsp. equisimilis ATCC 12394 (Prokaryotes > Bacteria > Bacilli > Streptococcus)
Projected from a reference pathway through KEGG orthologs, so not all of it need apply to this organism.
Class: Human Diseases > Infectious disease: bacterial

Many pathogenic bacteria can invade phagocytic and non-phagocytic cells and colonize them intracellularly, then become disseminated to other cells. Invasive bacteria induce their own uptake by non-phagocytic host cells (e.g. epithelial cells) using two mechanisms referred to as zipper model and trigger model. Listeria, Staphylococcus, Streptococcus, and Yersinia are examples of bacteria that enter using the zipper model. These bacteria express proteins on their surfaces that interact with cellular receptors, initiating signalling cascades that result in close apposition of the cellular membrane around the entering bacteria. Shigella and Salmonella are the examples of bacteria entering cells using the trigger model. These bacteria use type III secretion systems to inject protein effectors that interact with the actin cytoskeleton.

[Genes]
- SDE12394_04490: pilus subunit [K13733]
- SDE12394_09890: fibronectin-binding protein Fnz [K13734]
